Exchange and demand reactions in an organism or community that the file does not name
Subsystem of GCA_900537995.1 (dienerlab/2026_strain_course), a genome-scale metabolic model of an organism or community that the file does not name. It holds 173 reactions.

Boundary reactions, extracellular space, both ways: H2O; Taurocholate; Glycine; Glycocholate; Phosphate; L-Glutamate; D-Glucose; Heme; Mn2+; Zn2+; L-Lysine; L-Aspartate; Sulfate; L-Arginine; L-Glutamine; Ornithine; Glycerol-3-phosphate; D-Ribose; L-Leucine; Galactose; Putrescine; L-Histidine; L-Proline; Co2+; Xylose; L-Valine; L-Threonine; Maltose; L-Arabinose; Ni2+; Spermidine; Thiamin; L-Isoleucine; fe3; H+; Uracil; Cytidine; Guanosine; L-Malate; Na+; L-Alanine; L-Methionine; BIOT; L-Tyrosine; L-Serine; Inosine; Adenosine; NH3; Pyruvate; N-Acetyl-D-glucosamine; L-Asparagine; Ca2+; Cu2+; Fe2+; D-Fructose; Fumarate; GLUM; GLCN; Glycerol; K+; LACT; L-Lactate; Melibiose; Molybdate; L-Rhamnose; Succinate; L-Fucose; Cl-; D-Lactate; Mg; D-Arabinose; TRHL; D-Mannose; D-Mannitol; Stachyose; Folate; CO2; O2; Acetate; Urea; Acetaldehyde; Ethanol; Formaldehyde; H2S; H2; indol; Nitrous oxide; Methanol; CoA; GSH; Formate; L-Tryptophan; Nitrite; Sucrose; D-Alanine; CELB; Oxalate; Riboflavin; Neu5Ac; XAN; Siroheme; PAN; ddca; Menaquinone 7; 1,2-Diacyl-sn-glycerol dioctadecanoyl.
Boundary reactions, extracellular space, leaves the system: Taurine; Cholate; Glycochenodeoxycholate; Chenodiol; Taurochenodeoxycholate; H2S2O3; Ferrichrome; L-Cysteine; Cd2+; L-Inositol; Amylotriose; Puromycin; Xanthosine; D-Galactonate; Hg2+; L-Idonate; kdo2-lipid a; Maltotetraose; Pb; Maltoheptaose; Maltodextrin; Itaconate; GABA; Clavulanate; (2,1-beta-D-fructan); Deoxycholate; beta-Lactose; Lacto-N-biose; Maltotridecaose-e0; Maltooctaose-e0; Maltohexaose-e0; Maltoundecaose-e0; starch (n=27, 3xalpha1-6, 23xalpha1-4)-e0; starch (n=19, 3xalpha1-6, 15xalpha1-4)-e0; Cellulose-e0; Xylan-b-1-4-e0; Xylooligo-b-1-4-e0; Glycogen; 5-Methylthio-D-ribose; Propionate; (R)-1,2-Propanediol; 1,2-Propanediol; HCN; DMSO; Methyl sulfide; D-Glyceraldehyde; H2O2; NO; Propanal; (CH3)3NO; MTTL; Methane; CO; N2; hn; n-Butanol; Acetone; 1,3-Propanediol; Skatole; Butyrate; NAD; GTP; Decanoate; Hexanoate; octanoate; mql7.
Boundary reactions, cytosol, leaves the system: p-Cresol; Biomass.